Metabolic pathways - Vibrio sp. STUT-A16 (part 5 of 5)
KEGG pathway vis01100
Organism: Vibrio sp. STUT-A16 (Prokaryotes > Bacteria > other Gammaproteobacteria > Vibrio)
Projected from a reference pathway through KEGG orthologs, so not all of it need apply to this organism.
Only part of this genome's gene assignments is listed here.

Further reactions
- meso-2,6-Diaminoheptanedioate <=> UDP-N-acetylmuramoyl-L-alanyl-gamma-D-glutamyl-meso-2,6-diaminopimelate. ATP + UDP-N-acetylmuramoyl-L-alanyl-D-glutamate + meso-2,6-Diaminoheptanedioate <=> ADP + Orthophosphate + UDP-N-acetylmuramoyl-L-alanyl-gamma-D-glutamyl-meso-2,6-diaminopimelate (R02788, EC 6.3.2.13). Catalysed by UDP-N-acetylmuramoyl-L-alanyl-D-glutamate--2,6-diaminopimelate ligase: murE (VspSTUT16_26560).
- UDP-N-acetylmuramoyl-L-alanyl-gamma-D-glutamyl-meso-2,6-diaminopimelate <=> UDP-N-acetylmuramoyl-L-alanyl-D-glutamyl-6-carboxy-L-lysyl-D-alanyl-D-alanine. ATP + UDP-N-acetylmuramoyl-L-alanyl-gamma-D-glutamyl-meso-2,6-diaminopimelate + D-Alanyl-D-alanine <=> ADP + Orthophosphate + UDP-N-acetylmuramoyl-L-alanyl-D-glutamyl-6-carboxy-L-lysyl-D-alanyl-D-alanine (R04617, EC 6.3.2.10). Catalysed by UDP-N-acetylmuramoyl-tripeptide--D-alanyl-D-alanine ligase: murF (VspSTUT16_26550).
- UDP-N-acetylmuramoyl-L-alanyl-D-glutamyl-6-carboxy-L-lysyl-D-alanyl-D-alanine <=> Undecaprenyl-diphospho-N-acetylmuramoyl-L-alanyl-D-glutamyl-meso-2,6-diaminopimeloyl-D-alanyl-D-alanine. UDP-N-acetylmuramoyl-L-alanyl-D-glutamyl-6-carboxy-L-lysyl-D-alanyl-D-alanine + di-trans,poly-cis-Undecaprenyl phosphate <=> UMP + Undecaprenyl-diphospho-N-acetylmuramoyl-L-alanyl-D-glutamyl-meso-2,6-diaminopimeloyl-D-alanyl-D-alanine (R05630, EC 2.7.8.13). Catalysed by phospho-N-acetylmuramoyl-pentapeptide-transferase: mraY (VspSTUT16_26540).
- Undecaprenyl-diphospho-N-acetylmuramoyl-L-alanyl-D-glutamyl-meso-2,6-diaminopimeloyl-D-alanyl-D-alanine <=> Undecaprenyl-diphospho-N-acetylmuramoyl-(N-acetylglucosamine)-L-alanyl-D-glutamyl-meso-2,6-diaminopimeloyl-D-alanyl-D-alanine. Undecaprenyl-diphospho-N-acetylmuramoyl-L-alanyl-D-glutamyl-meso-2,6-diaminopimeloyl-D-alanyl-D-alanine + UDP-N-acetyl-alpha-D-glucosamine <=> Undecaprenyl-diphospho-N-acetylmuramoyl-(N-acetylglucosamine)-L-alanyl-D-glutamyl-meso-2,6-diaminopimeloyl-D-alanyl-D-alanine + UDP (R05032, EC 2.4.1.227). Catalysed by UDP-N-acetylglucosamine--N-acetylmuramyl-(pentapeptide) pyrophosphoryl-undecaprenol N-acetylglucosamine transferase: murG (VspSTUT16_26510).
- UDP-glucose <=> D-Glucose 1-phosphate. UDP-glucose + H2O <=> UMP + D-Glucose 1-phosphate (R00287, EC 3.6.1.9). Catalysed by nucleoside triphosphate diphosphatase: mazG.
- Sucrose <=> D-Glucose + D-Fructose. Sucrose + H2O <=> D-Fructose + D-Glucose (R00801, EC 3.2.1.20, 3.2.1.26). Catalysed by alpha-glucosidase: VspSTUT16_10140; beta-fructofuranosidase: scrB (VspSTUT16_35910).
- alpha,alpha'-Trehalose 6-phosphate <=> D-Glucose. H2O + alpha,alpha'-Trehalose 6-phosphate <=> D-Glucose + D-Glucose 6-phosphate (R00837, EC 3.2.1.93). Catalysed by trehalose-6-phosphate hydrolase: VspSTUT16_24130.
- O-Succinyl-L-homoserine <=> 2-Oxobutanoate. O-Succinyl-L-homoserine + H2O <=> 2-Oxobutanoate + Succinate + Ammonia (R00999, EC 2.5.1.48). Catalysed by cystathionine gamma-synthase: VspSTUT16_02690.
- O-Succinyl-L-homoserine <=> L-Homocysteine. O-Succinyl-L-homoserine + Hydrogen sulfide <=> L-Homocysteine + Succinate (R01288, EC 2.5.1.48). Catalysed by cystathionine gamma-synthase: VspSTUT16_02690.
- 3-Hydroxyanthranilate <=> Cinnavalininate. 2 3-Hydroxyanthranilate + 4 Oxygen <=> Cinnavalininate + 2 Superoxide + 2 Hydrogen peroxide + 2 H+ (R02670, EC 1.11.1.21). Catalysed by catalase-peroxidase: katG2.
- Nicotinate D-ribonucleotide <=> Nicotinate. Nicotinate D-ribonucleotide + Diphosphate + ADP + Orthophosphate <=> Nicotinate + 5-Phospho-alpha-D-ribose 1-diphosphate + ATP + H2O + H+ (R01724, EC 6.3.4.21). Catalysed by nicotinate phosphoribosyltransferase: pncB (VspSTUT16_42220).
- Nicotinate D-ribonucleotide <=> Deamino-NAD+. Deamino-NAD+ + H2O <=> AMP + Nicotinate D-ribonucleotide (R03004, EC 3.6.1.22, 3.6.1.9). Catalysed by NAD+ diphosphatase: nudC (VspSTUT16_01400); nucleoside triphosphate diphosphatase: mazG.
- Nicotinate D-ribonucleotide <=> Nicotinate D-ribonucleoside. Nicotinate D-ribonucleotide + H2O <=> Nicotinate D-ribonucleoside + Orthophosphate (R03346, EC 3.1.3.5). Catalysed by 5'/3'-nucleotidase: surE.
- Nicotinate D-ribonucleoside <=> Nicotinate. Nicotinate D-ribonucleoside + Orthophosphate <=> Nicotinate + alpha-D-Ribose 1-phosphate + H+ (R02295, EC 2.4.2.1). Catalysed by purine-nucleoside phosphorylase: VspSTUT16_30420; purine-nucleoside phosphorylase: deoD1, deoD2.
- NAD+ <=> NADP+. ATP + NAD+ <=> ADP + NADP+ (R00104, EC 2.7.1.23). Catalysed by NAD+ kinase: nadK (VspSTUT16_24710).
- NAD+ <=> NADP+. NADPH + NAD+ <=> NADP+ + NADH (R00112, EC 1.6.1.1). Catalysed by NAD(P) transhydrogenase: sthA (VspSTUT16_01000).
- NAD+ <=> Nicotinamide. NAD+ + Histone N6-acetyl-L-lysine + H2O <=> Nicotinamide + Histone-L-lysine + O-Acetyl-ADP-ribose + H+ (R10633, EC 2.3.1.286). Catalysed by NAD-dependent protein deacetylase/lipoamidase: cobB (VspSTUT16_15960).
- NAD+ <=> Nicotinamide. NAD+ + Protein N6-acetyl-L-lysine + H2O <=> Nicotinamide + Protein lysine + O-Acetyl-ADP-ribose + H+ (R10634, EC 2.3.1.286). Catalysed by NAD-dependent protein deacetylase/lipoamidase: cobB.
- dGDP <=> dGMP. ATP + dGMP <=> ADP + dGDP (R02090, EC 2.7.4.8). Catalysed by guanylate kinase: gmk.
- dCDP <=> dCMP. ATP + dCMP <=> ADP + dCDP (R01665, EC 2.7.4.25). Catalysed by CMP/dCMP kinase: cmk.
- Links Enzyme N6-(lipoyl)lysine + 4-Methyl-2-oxopentanoate and [Dihydrolipoyllysine-residue (2-methylpropanoyl)transferase] S-(3-methylbutanoyl)dihydrolipoyllysine. 4-Methyl-2-oxopentanoate + Enzyme N6-(lipoyl)lysine <=> [Dihydrolipoyllysine-residue (2-methylpropanoyl)transferase] S-(3-methylbutanoyl)dihydrolipoyllysine + CO2 (R01702, EC 1.2.4.4). Catalysed by 2-oxoisovalerate dehydrogenase E1 component subunit alpha: VspSTUT16_46240.
- L-Alanine <=> D-Alanine (R00401, EC 5.1.1.1). Catalysed by alanine racemase: alr2 (VspSTUT16_47040).
- Formate <=> CO2. Formate + NAD+ <=> H+ + CO2 + NADH (R00519, EC 1.17.1.9). Catalysed by formate dehydrogenase iron-sulfur subunit: VspSTUT16_15690.
- L-Citrulline <=> L-Arginine. L-Arginine + H2O <=> L-Citrulline + Ammonia (R00552, EC 3.5.3.6). Catalysed by arginine deiminase: arcA (VspSTUT16_03750).
- L-Arginine <=> D-Arginine (R00567, EC 5.1.1.10). Catalysed by amino-acid racemase: ygeA.
- Indole <=> L-Tryptophan. L-Tryptophan + H2O <=> Indole + Pyruvate + Ammonia (R00673, EC 4.1.99.1). Catalysed by tryptophanase: tnaA (VspSTUT16_41200).
- Indole <=> L-Tryptophan. L-Serine + Indole <=> L-Tryptophan + H2O (R00674, EC 4.2.1.20). Catalysed by tryptophan synthase alpha chain: trpA.
- Pyridoxal phosphate <=> Pyridoxamine phosphate. Pyridoxamine phosphate + H2O + Oxygen <=> Pyridoxal phosphate + Ammonia + Hydrogen peroxide (R00277, EC 1.4.3.5). Catalysed by pyridoxamine 5'-phosphate oxidase: pdxH.
- Pyridoxamine phosphate <=> Pyridoxamine. ATP + Pyridoxamine <=> ADP + Pyridoxamine phosphate (R02493, EC 2.7.1.35). Catalysed by pyridoxine kinase: pdxY.
- O-Phospho-L-serine <=> L-Cysteine. O-Phospho-L-serine + Hydrogen sulfide <=> L-Cysteine + Orthophosphate (R07274, EC 2.5.1.47). Catalysed by cysteine synthase: VspSTUT16_23360.
- Thiamine <=> 5-(2-Hydroxyethyl)-4-methylthiazole + 4-Amino-5-hydroxymethyl-2-methylpyrimidine. Thiamine + H2O <=> 4-Amino-5-hydroxymethyl-2-methylpyrimidine + 5-(2-Hydroxyethyl)-4-methylthiazole + H+ (R02133, EC 3.5.99.2). Catalysed by thiaminase (transcriptional activator TenA): VspSTUT16_40570.
- 4-Amino-5-aminomethyl-2-methylpyrimidine <=> 4-Amino-5-hydroxymethyl-2-methylpyrimidine. 4-Amino-5-aminomethyl-2-methylpyrimidine + H2O <=> 4-Amino-5-hydroxymethyl-2-methylpyrimidine + Ammonia (R09993, EC 3.5.99.2). Catalysed by thiaminase (transcriptional activator TenA): VspSTUT16_40570.
- Thymine <=> Thymidine. Thymidine + Orthophosphate <=> Thymine + 2-Deoxy-D-ribose 1-phosphate (R01570, EC 2.4.2.4). Catalysed by thymidine phosphorylase: deoA (VspSTUT16_06220).
- Thymidine <=> dTMP. ATP + Thymidine <=> ADP + dTMP (R01567, EC 2.7.1.21). Catalysed by thymidine kinase: tdk (VspSTUT16_19860).
- dTTP <=> dTMP. dTTP + H2O <=> dTMP + Diphosphate (R11323, EC 3.6.1.9, 3.6.1.-). Catalysed by nucleoside triphosphate diphosphatase: mazG; nucleoside triphosphate pyrophosphatase: VspSTUT16_03400.
- Thymidine <=> dTMP. dTMP + H2O <=> Thymidine + Orthophosphate (R01569, EC 3.1.3.5). Catalysed by 5'/3'-nucleotidase: surE.
- 7,8-Diaminononanoate <=> 8-Amino-7-(carboxyamino)nonanoate. 7,8-Diaminononanoate + CO2 <=> 8-Amino-7-(carboxyamino)nonanoate (R12933, EC 6.3.3.3). Catalysed by dethiobiotin synthetase: bioD.
- 3-Hydroxypimeloyl-CoA <=> 3-Oxopimeloyl-CoA. 3-Hydroxypimeloyl-CoA + NAD+ <=> 3-Oxopimeloyl-CoA + NADH + H+ (R05305, EC 1.1.1.35). Catalysed by 3-hydroxyacyl-CoA dehydrogenase / enoyl-CoA hydratase / 3-hydroxybutyryl-CoA epimerase: fadJ; 3-hydroxyacyl-CoA dehydrogenase / enoyl-CoA hydratase / 3-hydroxybutyryl-CoA epimerase / enoyl-CoA isomerase: fadB.
- Biotin <=> Biotinyl-5'-AMP. ATP + Biotin <=> Diphosphate + Biotinyl-5'-AMP (R01074, EC 6.3.4.15). Catalysed by BirA family transcriptional regulator, biotin operon repressor / biotin---[acetyl-CoA-carboxylase] ligase: birA (VspSTUT16_01280).
- Biotinyl-5'-AMP <=> Holo-[carboxylase]. Biotinyl-5'-AMP + Apo-[carboxylase] <=> AMP + Holo-[carboxylase] (R05145, EC 6.3.4.15). Catalysed by BirA family transcriptional regulator, biotin operon repressor / biotin---[acetyl-CoA-carboxylase] ligase: birA.
- Starch <=> Dextrin. Starch <=> Dextrin + Maltose (R02112, EC 3.2.1.1). Catalysed by alpha-amylase: VspSTUT16_43470.
- Maltodextrin <=> Maltose. Maltodextrin + H2O <=> Maltose (R11262, EC 3.2.1.1). Catalysed by alpha-amylase: VspSTUT16_43470.
- Maltose <=> D-Glucose. Maltose + H2O <=> 2 D-Glucose (R00028, EC 3.2.1.20). Catalysed by alpha-glucosidase: VspSTUT16_10140.
- Tetrahydrobiopterin <=> 4a-Hydroxytetrahydrobiopterin. L-Phenylalanine + Tetrahydrobiopterin + Oxygen <=> L-Tyrosine + 4a-Hydroxytetrahydrobiopterin (R07211, EC 1.14.16.1). Catalysed by phenylalanine-4-hydroxylase: phhA.
- Reduced FMN <=> Prenylated FMNH2. Dimethylallyl phosphate + Reduced FMN <=> Prenylated FMNH2 + Orthophosphate (R11225, EC 2.5.1.129). Catalysed by flavin prenyltransferase: ubiX.
- Molybdoenzyme molybdenum cofactor <=> Guanylyl molybdenum cofactor. Molybdoenzyme molybdenum cofactor + GTP <=> Guanylyl molybdenum cofactor + Diphosphate (R11581, EC 2.7.7.77). Catalysed by molybdenum cofactor guanylyltransferase: mobA (VspSTUT16_15550).
- Propanoate <=> Propanoyl-CoA. ATP + Propanoate + CoA <=> AMP + Diphosphate + Propanoyl-CoA (R00925, EC 6.2.1.1). Catalysed by acetyl-CoA synthetase: acsA.
- Propanoate <=> Propanoyl phosphate. ATP + Propanoate <=> ADP + Propanoyl phosphate (R01353, EC 2.7.2.1). Catalysed by acetate kinase: ackA1, ackA2.
- D-Tagatose 6-phosphate <=> D-Tagatose 1,6-bisphosphate. D-Tagatose 6-phosphate + ATP <=> D-Tagatose 1,6-bisphosphate + ADP (R03236, EC 2.7.1.11). Catalysed by 6-phosphofructokinase 1: pfkA.
- D-Tagatose 6-phosphate <=> D-Tagatose 1,6-bisphosphate. CTP + D-Tagatose 6-phosphate <=> CDP + D-Tagatose 1,6-bisphosphate (R03237, EC 2.7.1.11). Catalysed by 6-phosphofructokinase 1: pfkA.
- D-Tagatose 6-phosphate <=> D-Tagatose 1,6-bisphosphate. UTP + D-Tagatose 6-phosphate <=> UDP + D-Tagatose 1,6-bisphosphate (R03238, EC 2.7.1.11). Catalysed by 6-phosphofructokinase 1: pfkA.
- D-Tagatose 6-phosphate <=> D-Tagatose 1,6-bisphosphate. ITP + D-Tagatose 6-phosphate <=> IDP + D-Tagatose 1,6-bisphosphate (R03239, EC 2.7.1.11). Catalysed by 6-phosphofructokinase 1: pfkA.
- myo-Inositol 4-phosphate <=> myo-Inositol. myo-Inositol 4-phosphate + H2O <=> myo-Inositol + Orthophosphate (R01186, EC 3.1.3.25). Catalysed by myo-inositol-1(or 4)-monophosphatase: VspSTUT16_25200.
- Glycerone <=> Glycerone phosphate. Phosphoenolpyruvate + Glycerone <=> Pyruvate + Glycerone phosphate (R01012, EC 2.7.1.121). Catalysed by phosphoenolpyruvate---glycerone phosphotransferase subunit DhaK: VspSTUT16_27190.
- Lactose <=> alpha-D-Glucose + D-Galactose. Lactose + H2O <=> alpha-D-Glucose + D-Galactose (R01678, EC 3.2.1.23). Catalysed by beta-galactosidase: lacZ (VspSTUT16_12400); evolved beta-galactosidase subunit beta: ebgC (VspSTUT16_06520).
- Raffinose <=> Sucrose. Raffinose + H2O <=> D-Galactose + Sucrose (R01103, EC 3.2.1.22). Catalysed by alpha-galactosidase: rafA_1 (VspSTUT16_12430).
- Raffinose <=> Melibiose. Raffinose + H2O <=> Melibiose + D-Fructose (R02410, EC 3.2.1.26). Catalysed by beta-fructofuranosidase: scrB.
- Melibiose <=> D-Glucose. Melibiose + H2O <=> D-Galactose + D-Glucose (R01101, EC 3.2.1.22). Catalysed by alpha-galactosidase: rafA_1.
- Stachyose <=> D-Gal alpha 1->6D-Gal alpha 1->6D-Glucose. Stachyose + H2O <=> D-Gal alpha 1->6D-Gal alpha 1->6D-Glucose + D-Fructose (R03635, EC 3.2.1.26). Catalysed by beta-fructofuranosidase: scrB.
- D-Gal alpha 1->6D-Gal alpha 1->6D-Glucose <=> D-Galactose. D-Gal alpha 1->6D-Gal alpha 1->6D-Glucose + H2O <=> D-Galactose + Melibiose (R05549, EC 3.2.1.22). Catalysed by alpha-galactosidase: rafA_1.
- Raffinose <=> Stachyose. Stachyose + H2O <=> Raffinose + D-Galactose (R03634, EC 3.2.1.22). Catalysed by alpha-galactosidase: rafA_1.
- sn-Glycerol 3-phosphate <=> Glycerone phosphate. sn-Glycerol 3-phosphate + NAD+ <=> Glycerone phosphate + NADH + H+ (R00842, EC 1.1.1.94). Catalysed by glycerol-3-phosphate dehydrogenase (NAD(P)+): gpsA (VspSTUT16_02110).
- sn-Glycerol 3-phosphate <=> Glycerone phosphate. sn-Glycerol 3-phosphate + NADP+ <=> Glycerone phosphate + NADPH + H+ (R00844, EC 1.1.1.94). Catalysed by glycerol-3-phosphate dehydrogenase (NAD(P)+): gpsA.
- sn-Glycerol 3-phosphate <=> Glycerol. ATP + Glycerol <=> ADP + sn-Glycerol 3-phosphate (R00847, EC 2.7.1.30). Catalysed by glycerol kinase: glpK (VspSTUT16_06690).
- sn-Glycerol 3-phosphate <=> 1-Acyl-sn-glycerol 3-phosphate. Acyl phosphate + sn-Glycerol 3-phosphate <=> 1-Acyl-sn-glycerol 3-phosphate + Orthophosphate (R12241, EC 2.3.1.275). Catalysed by acyl phosphate:glycerol-3-phosphate acyltransferase: plsY (VspSTUT16_26990).
- N-Acetyl-D-glucosamine 6-phosphate <=> N-Acetylmuramic acid 6-phosphate. (R)-Lactate + N-Acetyl-D-glucosamine 6-phosphate <=> N-Acetylmuramic acid 6-phosphate + H2O (R08555, EC 4.2.1.126). Catalysed by N-acetylmuramic acid 6-phosphate etherase: murQ1 (VspSTUT16_25660), murQ2 (VspSTUT16_39390).
- Lactosylceramide <=> Globotriaosylceramide. H2O + Globotriaosylceramide <=> D-Galactose + Lactosylceramide (R05961, EC 3.2.1.22). Catalysed by alpha-galactosidase: rafA_1.
- Ethanolamine <=> Acetaldehyde. Ethanolamine <=> Acetaldehyde + Ammonia (R00749, EC 4.3.1.7). Catalysed by ethanolamine ammonia-lyase large subunit: eutB_2 (VspSTUT16_42100); ethanolamine ammonia-lyase small subunit: eutC (VspSTUT16_42110).
- Cardiolipin <=> Phosphatidylglycerol. 2 Phosphatidylglycerol <=> Cardiolipin + Glycerol (R07390, EC 2.7.8.-). Catalysed by cardiolipin synthase A/B: clsA (VspSTUT16_19540).
- D-Glucose 6-phosphate <=> D-Fructose 6-phosphate (R00771, EC 5.3.1.9). Catalysed by glucose-6-phosphate isomerase: pgi.
- Lactosylceramide <=> Glucosylceramide. Lactosylceramide + H2O <=> Glucosylceramide + D-Galactose (R03355, EC 3.2.1.23). Catalysed by beta-galactosidase: lacZ.
- Cys-Gly <=> Glycine + L-Cysteine. Cys-Gly + H2O <=> L-Cysteine + Glycine (R00899, EC 3.4.11.1, 3.4.11.2, 3.4.11.23). Catalysed by leucyl aminopeptidase: pepA (VspSTUT16_03820); aminopeptidase N: pepN (VspSTUT16_16330); PepB aminopeptidase: pepB (VspSTUT16_25100).
- R-S-Cysteinylglycine <=> S-Substituted L-cysteine. R-S-Cysteinylglycine + H2O <=> S-Substituted L-cysteine + Glycine (R04951, EC 3.4.11.1, 3.4.11.2, 3.4.11.23). Catalysed by leucyl aminopeptidase: pepA; aminopeptidase N: pepN; PepB aminopeptidase: pepB.
- L-Asparagine <=> L-Aspartate. ATP + L-Aspartate + L-Glutamine + H2O <=> AMP + Diphosphate + L-Asparagine + L-Glutamate (R00578, EC 6.3.5.4). Catalysed by asparagine synthase (glutamine-hydrolysing): asnB (VspSTUT16_23080).
- ITP <=> IDP. ITP + H2O <=> IDP + Orthophosphate (R00719, EC 3.6.1.73). Catalysed by inosine/xanthosine triphosphatase: VspSTUT16_25560.
- ITP <=> IMP. ITP + H2O <=> IMP + Diphosphate (R00720, EC 3.6.1.66, 3.6.1.8). Catalysed by nucleoside triphosphate diphosphatase: mazG.
- ITP <=> IDP. ATP + IDP <=> ADP + ITP (R00722, EC 2.7.4.6). Catalysed by nucleoside-diphosphate kinase: ndk.
- D-Ribose <=> D-Ribose 5-phosphate. ATP + D-Ribose <=> ADP + D-Ribose 5-phosphate (R01051, EC 2.7.1.15). Catalysed by ribokinase: rbsK (VspSTUT16_33590).
- ADP-ribose <=> D-Ribose 5-phosphate. ADP-ribose + H2O <=> AMP + D-Ribose 5-phosphate (R01054, EC 3.6.1.-). Catalysed by ADP compounds hydrolase: nudE (VspSTUT16_29630).
- Deoxycytidine <=> dCMP. dCMP + H2O <=> Deoxycytidine + Orthophosphate (R01664, EC 3.1.3.5). Catalysed by 5'/3'-nucleotidase: surE.
- Pyridoxal <=> Pyridoxamine. Pyridoxamine + H2O + Oxygen <=> Pyridoxal + Ammonia + Hydrogen peroxide (R01710, EC 1.4.3.5). Catalysed by pyridoxamine 5'-phosphate oxidase: pdxH.
- Pyridoxal <=> Pyridoxine. Pyridoxine + Oxygen <=> Pyridoxal + Hydrogen peroxide (R01711, EC 1.4.3.5). Catalysed by pyridoxamine 5'-phosphate oxidase: pdxH.
- O-Acetyl-L-homoserine <=> L-Homoserine. Acetyl-CoA + L-Homoserine <=> CoA + O-Acetyl-L-homoserine (R01776, EC 2.3.1.31). Catalysed by homoserine O-succinyltransferase/O-acetyltransferase: metA.
- O-Acetyl-L-homoserine <=> L-Homocysteine. O-Acetyl-L-homoserine + Thiosulfate + Thioredoxin + H+ <=> L-Homocysteine + Sulfite + Thioredoxin disulfide + Acetate (R02026). Catalysed by cystathionine gamma-synthase: VspSTUT16_02690.
- Mannitol <=> D-Mannitol 1-phosphate. D-Mannitol 1-phosphate + H2O <=> Mannitol + Orthophosphate (R02167, EC 3.1.3.22). Catalysed by mannitol-1-/sugar-/sorbitol-6-/2-deoxyglucose-6-phosphatase: yniC (VspSTUT16_34130).
- D-Mannitol 1-phosphate <=> D-Fructose 6-phosphate. D-Mannitol 1-phosphate + NAD+ <=> D-Fructose 6-phosphate + NADH + H+ (R00758, EC 1.1.1.17). Catalysed by mannitol-1-phosphate 5-dehydrogenase: mtlD (VspSTUT16_27140).
- Nicotinamide-beta-riboside <=> Nicotinamide. Nicotinamide-beta-riboside + Orthophosphate <=> Nicotinamide + alpha-D-Ribose 1-phosphate (R02294, EC 2.4.2.1). Catalysed by purine-nucleoside phosphorylase: VspSTUT16_30420; purine-nucleoside phosphorylase: deoD1, deoD2.
- Nicotinamide-beta-riboside <=> Nicotinamide D-ribonucleotide. Nicotinamide D-ribonucleotide + H2O <=> Nicotinamide-beta-riboside + Orthophosphate (R02323, EC 3.1.3.5). Catalysed by 5'/3'-nucleotidase: surE.
- Nicotinamide D-ribonucleotide <=> NAD+. NAD+ + H2O <=> AMP + Nicotinamide D-ribonucleotide (R00103, EC 3.6.1.22, 3.6.1.9). Catalysed by NAD+ diphosphatase: nudC; nucleoside triphosphate diphosphatase: mazG.
- Deoxycytidine <=> Deoxyuridine. Deoxycytidine + H2O <=> Deoxyuridine + Ammonia (R02485, EC 3.5.4.5). Catalysed by cytidine deaminase: cdd.
- Deoxyuridine <=> dUMP. ATP + Deoxyuridine <=> ADP + dUMP (R02099, EC 2.7.1.21). Catalysed by thymidine kinase: tdk.
- Deoxyuridine <=> dUMP. dUMP + H2O <=> Deoxyuridine + Orthophosphate (R02102, EC 3.1.3.5). Catalysed by 5'/3'-nucleotidase: surE.
- Deoxyuridine <=> Uracil. Deoxyuridine + Orthophosphate <=> Uracil + 2-Deoxy-D-ribose 1-phosphate (R02484, EC 2.4.2.4, 2.4.2.1). Catalysed by thymidine phosphorylase: deoA; purine-nucleoside phosphorylase: VspSTUT16_30420; purine-nucleoside phosphorylase: deoD1, deoD2.
- beta-D-Fructose 6-phosphate <=> alpha-D-Glucose 6-phosphate. alpha-D-Glucose 6-phosphate <=> beta-D-Fructose 6-phosphate (R02740, EC 5.3.1.9). Catalysed by glucose-6-phosphate isomerase: pgi.
- 2-Deoxy-D-ribose 1-phosphate <=> 2-Deoxy-D-ribose 5-phosphate (R02749, EC 5.4.2.7). Catalysed by phosphopentomutase: deoB.
- 2-Deoxy-D-ribose 5-phosphate <=> D-Glyceraldehyde 3-phosphate. 2-Deoxy-D-ribose 5-phosphate <=> D-Glyceraldehyde 3-phosphate + Acetaldehyde (R01066, EC 4.1.2.4). Catalysed by deoxyribose-phosphate aldolase: deoC (VspSTUT16_06210).
- 2-Deoxy-D-ribose 5-phosphate <=> Deoxyribose. 2-Deoxy-D-ribose 5-phosphate + ADP <=> Deoxyribose + ATP (R02750, EC 2.7.1.15). Catalysed by ribokinase: rbsK.
- 3-Oxoacyl-[acyl-carrier protein] <=> (3R)-3-Hydroxyacyl-[acyl-carrier protein]. (3R)-3-Hydroxyacyl-[acyl-carrier protein] + NADP+ <=> 3-Oxoacyl-[acyl-carrier protein] + NADPH + H+ (R02767, EC 1.1.1.100). Catalysed by 3-oxoacyl-[acyl-carrier protein] reductase: VspSTUT16_21720.
- (3R)-3-Hydroxyacyl-[acyl-carrier protein] <=> trans-2,3-Dehydroacyl-[acyl-carrier protein]. (3R)-3-Hydroxyacyl-[acyl-carrier protein] <=> trans-2,3-Dehydroacyl-[acyl-carrier protein] + H2O (R10208, EC 4.2.1.59). Catalysed by 3-hydroxyacyl-[acyl-carrier protein] dehydratase / trans-2-decenoyl-[acyl-carrier protein] isomerase: fabA; 3-hydroxyacyl-[acyl-carrier-protein] dehydratase: fabZ.
- UDP-N-acetylmuramoyl-L-alanine <=> UDP-N-acetylmuramoyl-L-alanyl-D-glutamate. ATP + UDP-N-acetylmuramoyl-L-alanine + D-Glutamate <=> ADP + Orthophosphate + UDP-N-acetylmuramoyl-L-alanyl-D-glutamate (R02783, EC 6.3.2.9). Catalysed by UDP-N-acetylmuramoylalanine--D-glutamate ligase: murD (VspSTUT16_26530).
- UDP-N-acetylmuramoyl-L-alanyl-gamma-D-glutamyl-L-lysine <=> UDPMurNAc(oyl-L-Ala-D-gamma-Glu-L-Lys-D-Ala-D-Ala). ATP + UDP-N-acetylmuramoyl-L-alanyl-gamma-D-glutamyl-L-lysine + D-Alanyl-D-alanine <=> ADP + Orthophosphate + UDPMurNAc(oyl-L-Ala-D-gamma-Glu-L-Lys-D-Ala-D-Ala) (R04573, EC 6.3.2.10). Catalysed by UDP-N-acetylmuramoyl-tripeptide--D-alanyl-D-alanine ligase: murF.
- UDPMurNAc(oyl-L-Ala-D-gamma-Glu-L-Lys-D-Ala-D-Ala) <=> MurAc(oyl-L-Ala-D-gamma-Glu-L-Lys-D-Ala-D-Ala)-diphospho-undecaprenol. UDPMurNAc(oyl-L-Ala-D-gamma-Glu-L-Lys-D-Ala-D-Ala) + di-trans,poly-cis-Undecaprenyl phosphate <=> UMP + MurAc(oyl-L-Ala-D-gamma-Glu-L-Lys-D-Ala-D-Ala)-diphospho-undecaprenol (R05629, EC 2.7.8.13). Catalysed by phospho-N-acetylmuramoyl-pentapeptide-transferase: mraY.
- MurAc(oyl-L-Ala-D-gamma-Glu-L-Lys-D-Ala-D-Ala)-diphospho-undecaprenol <=> Undecaprenyl-diphospho-N-acetylmuramoyl-(N-acetylglucosamine)-L-alanyl-gamma-D-glutamyl-L-lysyl-D-alanyl-D-alanine. MurAc(oyl-L-Ala-D-gamma-Glu-L-Lys-D-Ala-D-Ala)-diphospho-undecaprenol + UDP-N-acetyl-alpha-D-glucosamine <=> Undecaprenyl-diphospho-N-acetylmuramoyl-(N-acetylglucosamine)-L-alanyl-gamma-D-glutamyl-L-lysyl-D-alanyl-D-alanine + UDP (R05662, EC 2.4.1.227). Catalysed by UDP-N-acetylglucosamine--N-acetylmuramyl-(pentapeptide) pyrophosphoryl-undecaprenol N-acetylglucosamine transferase: murG.
- Pantetheine <=> Pantetheine 4'-phosphate. ATP + Pantetheine <=> ADP + Pantetheine 4'-phosphate (R02971, EC 2.7.1.33). Catalysed by type I pantothenate kinase: coaA.
- UDP-N-acetylmuramoyl-L-alanine <=> UDP-N-acetylmuramate. ATP + UDP-N-acetylmuramate + L-Alanine <=> ADP + Orthophosphate + UDP-N-acetylmuramoyl-L-alanine (R03193, EC 6.3.2.8). Catalysed by UDP-N-acetylmuramate--alanine ligase: murC (VspSTUT16_26500).
- O-Acetyl-L-homoserine <=> L-Cystathionine. O-Acetyl-L-homoserine + L-Cysteine <=> L-Cystathionine + Acetate (R03217, EC 2.5.1.48). Catalysed by cystathionine gamma-synthase: VspSTUT16_02690.
- 2-Carboxy-2,5-dihydro-5-oxofuran-2-acetate <=> 2-Oxo-2,3-dihydrofuran-5-acetate. 2-Carboxy-2,5-dihydro-5-oxofuran-2-acetate <=> 2-Oxo-2,3-dihydrofuran-5-acetate + CO2 (R03470, EC 4.1.1.44). Catalysed by 4-carboxymuconolactone decarboxylase: VspSTUT16_43450.
- 2',3'-Cyclic AMP <=> 3'-AMP. 2',3'-Cyclic AMP + H2O <=> 3'-AMP (R03537, EC 3.1.4.16). Catalysed by 2',3'-cyclic-nucleotide 2'-phosphodiesterase / 3'-nucleotidase: cpdB (VspSTUT16_27890).
- 3'-AMP <=> Adenosine. 3'-AMP + H2O <=> Adenosine + Orthophosphate (R01562, EC 3.1.3.6). Catalysed by 2',3'-cyclic-nucleotide 2'-phosphodiesterase / 3'-nucleotidase: cpdB; 5'/3'-nucleotidase: surE.
- 2',3'-Cyclic UMP <=> 3'-UMP. 2',3'-Cyclic UMP + H2O <=> 3'-UMP (R03538, EC 3.1.4.16). Catalysed by 2',3'-cyclic-nucleotide 2'-phosphodiesterase / 3'-nucleotidase: cpdB.
- 3'-UMP <=> Uridine. 3'-UMP + H2O <=> Uridine + Orthophosphate (R01877, EC 3.1.3.6). Catalysed by 2',3'-cyclic-nucleotide 2'-phosphodiesterase / 3'-nucleotidase: cpdB; 5'/3'-nucleotidase: surE.
- Carbamate <=> Carbamoyl phosphate. ATP + Carbamate <=> ADP + Carbamoyl phosphate (R01395, EC 6.3.5.5). Catalysed by carbamoyl-phosphate synthase large subunit: carB; carbamoyl-phosphate synthase small subunit: carA.
- Glutaminyl-tRNA <=> L-Glutamine. ATP + L-Glutamine + tRNA(Gln) <=> AMP + Diphosphate + Glutaminyl-tRNA (R03652, EC 6.1.1.18). Catalysed by glutaminyl-tRNA synthetase: glnS (VspSTUT16_23030).
- 2',3'-Cyclic CMP <=> 3'-CMP. 2',3'-Cyclic CMP + H2O <=> 3'-CMP (R03929, EC 3.1.4.16). Catalysed by 2',3'-cyclic-nucleotide 2'-phosphodiesterase / 3'-nucleotidase: cpdB.
- 3'-CMP <=> Cytidine. 3'-CMP + H2O <=> Cytidine + Orthophosphate (R02370, EC 3.1.3.6). Catalysed by 2',3'-cyclic-nucleotide 2'-phosphodiesterase / 3'-nucleotidase: cpdB; 5'/3'-nucleotidase: surE.
- 3-Hydroxyisovaleryl-CoA <=> 3-Methylcrotonyl-CoA. 3-Hydroxyisovaleryl-CoA <=> 3-Methylcrotonyl-CoA + H2O (R04137, EC 4.2.1.17). Catalysed by 3-hydroxyacyl-CoA dehydrogenase / enoyl-CoA hydratase / 3-hydroxybutyryl-CoA epimerase: fadJ; 3-hydroxyacyl-CoA dehydrogenase / enoyl-CoA hydratase / 3-hydroxybutyryl-CoA epimerase / enoyl-CoA isomerase: fadB.
- 2-Aminoethylphosphonate <=> Phosphonoacetaldehyde. 2-Aminoethylphosphonate + Pyruvate <=> Phosphonoacetaldehyde + L-Alanine (R04152, EC 2.6.1.37). Catalysed by 2-aminoethylphosphonate-pyruvate transaminase: phnW (VspSTUT16_41570).
- alpha-D-Galactosyl-(1->4)-beta-D-galactosyl-(1->4)-beta-D-glucosyl-(1<->1)-ceramide <=> Lactosylceramide. alpha-D-Galactosyl-(1->4)-beta-D-galactosyl-(1->4)-beta-D-glucosyl-(1<->1)-ceramide + H2O <=> D-Galactose + Lactosylceramide (R03618, EC 3.2.1.22). Catalysed by alpha-galactosidase: rafA_1.
- (2S,3S)-3-Hydroxy-2-methylbutanoyl-CoA <=> 2-Methylacetoacetyl-CoA. (2S,3S)-3-Hydroxy-2-methylbutanoyl-CoA + NAD+ <=> 2-Methylacetoacetyl-CoA + NADH + H+ (R04203, EC 1.1.1.35). Catalysed by 3-hydroxyacyl-CoA dehydrogenase / enoyl-CoA hydratase / 3-hydroxybutyryl-CoA epimerase: fadJ; 3-hydroxyacyl-CoA dehydrogenase / enoyl-CoA hydratase / 3-hydroxybutyryl-CoA epimerase / enoyl-CoA isomerase: fadB.
- (2S,3S)-3-Hydroxy-2-methylbutanoyl-CoA <=> 2-Methylbut-2-enoyl-CoA. (2S,3S)-3-Hydroxy-2-methylbutanoyl-CoA <=> 2-Methylbut-2-enoyl-CoA + H2O (R04204, EC 4.2.1.17). Catalysed by 3-hydroxyacyl-CoA dehydrogenase / enoyl-CoA hydratase / 3-hydroxybutyryl-CoA epimerase: fadJ; 3-hydroxyacyl-CoA dehydrogenase / enoyl-CoA hydratase / 3-hydroxybutyryl-CoA epimerase / enoyl-CoA isomerase: fadB.
- L-Selenocysteine <=> L-Selenocystathionine. O-Phosphorylhomoserine + L-Selenocysteine <=> L-Selenocystathionine + Orthophosphate (R04944, EC 2.5.1.48). Catalysed by cystathionine gamma-synthase: VspSTUT16_02690.
- Selenohomocysteine <=> L-Selenomethionine. Selenohomocysteine + 5-Methyltetrahydropteroyltri-L-glutamate <=> L-Selenomethionine + Tetrahydropteroyltri-L-glutamate (R09365, EC 2.1.1.13). Catalysed by 5-methyltetrahydrofolate--homocysteine methyltransferase: metH.
- L-Selenomethionine <=> Selenomethionyl-tRNA(Met). ATP + L-Selenomethionine + tRNA(Met) <=> AMP + Diphosphate + Selenomethionyl-tRNA(Met) (R04773, EC 6.1.1.10). Catalysed by methionyl-tRNA synthetase: metG (VspSTUT16_10260).
- L-Selenocysteine <=> L-Selenocystathionine. O-Succinyl-L-homoserine + L-Selenocysteine <=> L-Selenocystathionine + Succinate (R04946, EC 2.5.1.48). Catalysed by cystathionine gamma-synthase: VspSTUT16_02690.
- 2',3'-Cyclic GMP <=> Guanosine 3'-phosphate. 2',3'-Cyclic GMP + H2O <=> Guanosine 3'-phosphate (R05135, EC 3.1.4.16). Catalysed by 2',3'-cyclic-nucleotide 2'-phosphodiesterase / 3'-nucleotidase: cpdB.
- Guanosine 3'-phosphate <=> Guanosine. Guanosine 3'-phosphate + H2O <=> Guanosine + Orthophosphate (R02148, EC 3.1.3.6). Catalysed by 2',3'-cyclic-nucleotide 2'-phosphodiesterase / 3'-nucleotidase: cpdB; 5'/3'-nucleotidase: surE.
- cis-2-Chloro-4-carboxymethylenebut-2-en-1,4-olide <=> 2-Chloromaleylacetate. cis-2-Chloro-4-carboxymethylenebut-2-en-1,4-olide + H2O <=> 2-Chloromaleylacetate (R05511, EC 3.1.1.45). Catalysed by carboxymethylenebutenolidase: VspSTUT16_46490.
- Reduced riboflavin <=> Riboflavin. Reduced riboflavin + NADP+ <=> Riboflavin + NADPH + H+ (R05707, EC 1.5.1.41). Catalysed by NAD(P)H-flavin reductase: fre.
- 4-Fluoromuconolactone <=> 2-Maleylacetate. 4-Fluoromuconolactone + H2O <=> 2-Maleylacetate + Hydrofluoric acid (R08121, EC 3.1.1.45). Catalysed by carboxymethylenebutenolidase: VspSTUT16_46490.
- Reduced riboflavin <=> Riboflavin. Reduced riboflavin + NAD+ <=> Riboflavin + NADH + H+ (R09750, EC 1.5.1.41). Catalysed by NAD(P)H-flavin reductase: fre.
- (S)-2-Aminobutanoate <=> gamma-L-Glutamyl-L-2-aminobutyrate. ATP + L-Glutamate + (S)-2-Aminobutanoate <=> ADP + Orthophosphate + gamma-L-Glutamyl-L-2-aminobutyrate (R10993, EC 6.3.2.2). Catalysed by glutamate---cysteine ligase: gshA.
- gamma-L-Glutamyl-L-2-aminobutyrate <=> Ophthalmate. ATP + gamma-L-Glutamyl-L-2-aminobutyrate + Glycine <=> ADP + Orthophosphate + Ophthalmate (R10994, EC 6.3.2.3). Catalysed by glutathione synthase: gshB.
- H. pylori KDO2-lipid IVA <=> Stearoyl-KDO2-lipid IVA. Octadecanoyl-[acyl-carrier protein] + H. pylori KDO2-lipid IVA <=> Stearoyl-KDO2-lipid IVA + Acyl-carrier protein (R12193, EC 2.3.1.-). Catalysed by Kdo2-lipid IVA lauroyltransferase/acyltransferase: lpxL_1, lpxL_2, lpxL_3.
- Acyl-[acyl-carrier protein] <=> Acyl phosphate. Acyl-[acyl-carrier protein] + Orthophosphate <=> Acyl phosphate + Acyl-carrier protein (R12240, EC 2.3.1.274). Catalysed by phosphate acyltransferase: plsX (VspSTUT16_10380).

Other genes on the map
- VspSTUT16_16150: cytochrome c oxidase, cbb3-type subunit I [K00404; EC 7.1.1.9]
- VspSTUT16_16130: cytochrome-c oxidase [K00407]
- atpB (VspSTUT16_31160): F-type H+-transporting ATPase subunit a [K02108]
- atpF (VspSTUT16_31140): F-type H+-transporting ATPase subunit b [K02109]
- atpE (VspSTUT16_31150): F-type H+-transporting ATPase subunit c [K02110]
- atpA (VspSTUT16_31120): F-type H+/Na+-transporting ATPase subunit alpha [K02111; EC 7.1.2.2, 7.2.2.1]
- atpD (VspSTUT16_31100): F-type H+/Na+-transporting ATPase subunit beta [K02112; EC 7.1.2.2, 7.2.2.1]
- atpH (VspSTUT16_31130): F-type H+-transporting ATPase subunit delta [K02113]
- atpC (VspSTUT16_31090): F-type H+-transporting ATPase subunit epsilon [K02114]
- atpG (VspSTUT16_31110): F-type H+-transporting ATPase subunit gamma [K02115]
- VspSTUT16_44220: MFS transporter [K02276; EC 7.1.1.9]
- nagB (VspSTUT16_39780): glucosamine-6-phosphate deaminase [K02564; EC 3.5.99.6]
- mtgA (VspSTUT16_38290): peptidoglycan glycosyltransferase [K03814; EC 2.4.99.28]
- VspSTUT16_24020: penicillin-binding protein 2 [K05515; EC 3.4.16.4]

Modules complete in this genome
- Valine/isoleucine biosynthesis, pyruvate => valine / 2-oxobutanoate => isoleucine (M00019)
- Cysteine biosynthesis, serine => cysteine (M00021)
- Shikimate pathway, phosphoenolpyruvate + erythrose-4P => chorismate (M00022)
- Tryptophan biosynthesis, chorismate => tryptophan (M00023)
- Phenylalanine biosynthesis, chorismate => phenylpyruvate => phenylalanine (M00024)
- Riboflavin biosynthesis, plants and bacteria, GTP => riboflavin/FMN/FAD (M00125)
- C10-C20 isoprenoid biosynthesis, bacteria (M00364)
- Histidine biosynthesis, PRPP => histidine (M00026)
- Ornithine biosynthesis, glutamate => ornithine (M00028)
- Thiamine biosynthesis, prokaryotes, AIR (+ DXP/tyrosine) => TMP/TPP (M00127)
- De novo purine biosynthesis, PRPP + glutamine => IMP (M00048)
- Adenine ribonucleotide biosynthesis, IMP => ADP,ATP (M00049)
- Guanine ribonucleotide biosynthesis, IMP => GDP,GTP (M00050)
- De novo pyrimidine biosynthesis, glutamine (+ PRPP) => UMP (M00051)
- Pyrimidine ribonucleotide biosynthesis, UMP => UDP/UTP,CDP/CTP (M00052)
- Cytochrome c oxidase, cbb3-type (M00156)
- Ectoine biosynthesis, aspartate => ectoine (M00033)
- Leucine degradation, leucine => acetoacetate + acetyl-CoA (M00036)
- beta-Oxidation, acyl-CoA synthesis (M00086)
- KDO2-lipid A biosynthesis, Raetz pathway, LpxL-LpxM type (M00060)
- ADP-LDmanHep biosynthesis, sedoheptulose-7P => ADP-LDmanHep (M00064)
- C1-unit interconversion, prokaryotes (M00140)
- Histidine degradation, histidine => N-formiminoglutamate => glutamate (M00045)
- Succinate dehydrogenase, prokaryotes (M00149)
- Citrate cycle, first carbon oxidation, oxaloacetate => 2-oxoglutarate (M00010)
- Citrate cycle, second carbon oxidation, 2-oxoglutarate => oxaloacetate (M00011)
- Glyoxylate cycle (M00012)
- Glycolysis, core module involving three-carbon compounds (M00002)
- Gluconeogenesis, oxaloacetate => fructose-6P (M00003)
- PRPP biosynthesis, ribose-5P => PRPP (M00005)
- Pentose phosphate pathway, oxidative phase, glucose-6P => ribulose-5P (M00006)
- Menaquinone biosynthesis, chorismate (+ polyprenyl-PP) => menaquinol (M00116)
- Ubiquinone biosynthesis, prokaryotes, chorismate (+ polyprenyl-PP) => ubiquinol (M00117)
- Glutathione biosynthesis, glutamate => glutathione (M00118)
- Pentose phosphate pathway, non-oxidative phase, fructose-6P => ribose-5P (M00007)
- Entner-Doudoroff pathway, glucose-6P => glyceraldehyde-3P + pyruvate (M00008)
- Proline biosynthesis, glutamate => proline (M00015)
- Lysine biosynthesis, succinyl-DAP pathway, aspartate => lysine (M00016)
- Coenzyme A biosynthesis, pantothenate => CoA (M00120)
- Heme biosynthesis, plants and bacteria, glutamate => heme (M00121)
- Cobalamin biosynthesis, cobyrinate a,c-diamide => cobalamin (M00122)
- Biotin biosynthesis, pimeloyl-ACP/CoA => biotin (M00123)
- Pyridoxal phosphate biosynthesis, erythrose-4P => pyridoxal-P (M00124)
- C5 isoprenoid biosynthesis, non-mevalonate pathway (M00096)
- Assimilatory sulfate reduction, sulfate => H2S (M00176)
- Cytochrome c oxidase, prokaryotes (M00155)
- Betaine biosynthesis, choline => betaine (M00555)
- Galactose degradation, Leloir pathway, galactose => alpha-D-glucose-1P (M00632)
- UDP-Gal biosynthesis, Gal => UDP-Gal (M00554)
- Dissimilatory nitrate reduction, nitrate => ammonia (M00530)
- Isoleucine biosynthesis, threonine => 2-oxobutanoate => isoleucine (M00570)
- F-type ATPase, prokaryotes and chloroplasts (M00157)
- Phosphate acetyltransferase-acetate kinase pathway, acetyl-CoA => acetate (M00579)
- Leucine biosynthesis, 2-oxoisovalerate => 2-oxoisocaproate (M00432)
- Fatty acid biosynthesis, elongation (M00083)
- CAM (Crassulacean acid metabolism), dark (M00168)
- beta-Oxidation (M00087)
- Phosphatidylethanolamine (PE) biosynthesis, PA => PS => PE (M00093)
- Arginine biosynthesis, ornithine => arginine (M00844)
- Glycogen degradation, glycogen => glucose-6P (M00855)
- Glycogen biosynthesis, glucose-1P => glycogen/starch (M00854)
- Lipoic acid biosynthesis, plants and bacteria, octanoyl-ACP => dihydrolipoyl-E2/H (M00881)
- UDP-GlcNAc biosynthesis, prokaryotes, Fru-6P => UDP-GlcNAc (M00909)
- Ectoine degradation, ectoine => aspartate (M00919)
- Thiamine salvage pathway, HMP/HET => TMP (M00899)
- UDP-MurNAc biosynthesis, Fru-6P => UDP-MurNAc (M00995)
- PreQ1 biosynthesis, GTP => 7-Aminomethyl-7-deazaguanine (M00988)
- UDP-GlcA/GalA biosynthesis, UDP-Glc => UDP-GlcA => UDP-GalA (M00999)
- Methylcitrate cycle (M00982)
